One subsystem of AGORA2 Escherichia coli DEC14A, a genome-scale metabolic model of Escherichia coli DEC14A, version 2.01: 8 reactions and 20 genes.

reaction | equation | compartment | EC | gene rule | PMID
Aminobutyraldehyde Dehydrogenase | 4-Aminobutanal + H2O + NAD+ => 4-Aminobutanoate + 2 H+ + NADH | cytosol | 1.2.1.-, 1.2.1.19, 1.2.1.3 | (WP_001075690.1 or WP_000183978.1 or WP_000115957.1 or WP_000153502.1) or BE34_RS15375 or (WP_000799956.1 or WP_001289162.1 or BE34_RS05355) or BE34_RS15490 | -
4-Aminobutyraldehyde:nad[c]+ oxidoreductase | 4-Aminobutanal + H2O + NADP+ <=> 4-Aminobutanoate + 2 H+ + NADPH | cytosol | 1.2.1.3 | WP_000183978.1 or WP_000115957.1 or WP_000153502.1 or WP_001075690.1 | -
Aspartate 1-Decarboxylase | L-aspartate + H+ => beta-alanine + CO2 | cytosol | 4.1.1.11, 4.1.1.15 | 868201.3.123.peg | -
beta-Alanyl-N(pai)-methyl-L-histidine hydrolase | Anserine + H2O <=> 3-Methylhistidine + beta-alanine | cytosol | - | WP_000444561.1 | -
N-(D-1-carboxyethyl)-beta-alanine:NAD+ oxidoreductase(beta-alanine-forming) | beta-Alanopine + H2O + NAD+ <=> beta-alanine + H+ + NADH + Pyruvate | cytosol | - | WP_000624375.1 or BE34_RS21765 | -
N-Acetyl-beta-alanine amidohydrolase | H2O + N-Acetyl-beta-alanine <=> Acetate + beta-alanine | cytosol | - | BE34_RS18945 or WP_000271168.1 or WP_001326138.1 | -
beta-Alanyl-CoA cmmonia-lyase | beta-Alanyl-CoA <=> H+ + Ammonium + acryloyl-CoA(4-) | cytosol | - | BE34_RS04050 or BE34_RS12455 or WP_000105004.1 or WP_001230068.1 | -
Beta-Aminopropion Aldehyde:NAD+ Oxidoreductase | beta-Aminopropion aldehyde + H2O + NAD+ => beta-alanine + 2 H+ + NADH | cytosol | - | (WP_000153502.1 or WP_000115957.1 or WP_000183978.1 or WP_001075690.1) or BE34_RS15490 | -

Genes: WP_001075690.1, WP_000183978.1, WP_000115957.1, WP_000153502.1, BE34_RS15375, WP_000799956.1, WP_001289162.1, BE34_RS05355, BE34_RS15490, 868201.3.123.peg, BE34_RS04050, BE34_RS12455, WP_000105004.1, WP_001230068.1, WP_000444561.1, WP_000624375.1, BE34_RS21765, BE34_RS18945, WP_000271168.1, WP_001326138.1

Subsystem: Beta-alanine metabolism